# Cardiolipin Biosynthesis CL(14:1(11Z)/15:0/16:0/23:1(11Z)) (PW009748)

Organism: Saccharomyces cerevisiae S288C
Source: YMDB

## Proteins
Probable 1-acyl-sn-glycerol-3-phosphate acyltransferase (SLC1, YDL052C, P33333); Glycerol-3-phosphate O-acyltransferase 1 (GPT1, YBL011W, P32784); Glycerol-3-phosphate O-acyltransferase 2 (GPT2, YKR067W, P36148); Lysophospholipid acyltransferase (ALE1, YOR175C, Q08548); CDP-diacylglycerol--glycerol-3-phosphate 3-phosphatidyltransferase (PGS1, YCL004W, P25578); Phosphatidate cytidylyltransferase (CDS1, YBR029C, P38221); Cardiolipin synthase (CRD1, YDL142C, Q07560); Lipase 5 (TGL5, YOR081C, Q12043); Lipase 4 (TGL4, YKR089C, P36165); Phosphatidylglycerophosphatase GEP4, mitochondrial (GEP4, YHR100C, P38812); Taz1p (N1NWI7); Cld1p (N1P9W4); Mitochondrial distribution and morphology protein 35 (MDM35, YKL053C-A, O60200); Mitochondrial distribution and morphology protein 10 (MDM10, YAL010C, P18409); Maintenance of mitochondrial morphology protein 1 (MMM1, YLL006W, P41800); Mitochondrial distribution and morphology protein 34 (MDM34, YGL219C, P53083); Phosphatidate cytidylyltransferase, mitochondrial (TAM41, YGR046W, P53230); Protein UPS1, mitochondrial (UPS1, YLR193C, Q05776); Lysophosphatidic acid:oleoyl-CoA acyltransferase 1 (LOA1, YPR139C, Q06508); Mitochondrial distribution and morphology protein 12 (MDM12, YOL009C, Q92328)

## Metabolites
Coenzyme A; Glycerol 3-phosphate; Pyrophosphate; LPA(16:0/0:0); Cytidine triphosphate; Palmityl-CoA; Dihydroxyacetone phosphate; Cytidine monophosphate; NADPH; NADP; hexadec-2-enoyl-CoA; palmitoyl-CoA; hydron; water; phosphate; PA(16:0/16:1(9Z)); CL(14:1(11Z)/15:0/16:0/23:1(11Z)); 1-MLCL(0:0/16:0/16:0/16:0); 2-MLCL(16:0/16:0/16:0/0:0); CDP-DG(14:1(11Z)/15:0); CDP-DG(16:0/23:1(11Z)); PA(14:1(11Z)/15:0); PGP(16:0/16:0); PG(16:0/16:0); Glycerone phosphate

## Reactions of these enzymes among the pathway's metabolites
1. PA(14:1(11Z)/15:0) + Hydrogen Ion + Cytidine triphosphate => Pyrophosphate + CDP-DG(14:1(11Z)/15:0); enzyme: Phosphatidate cytidylyltransferase (CDS1), Phosphatidate cytidylyltransferase, mitochondrial (TAM41)
2. CDP-DG(14:1(11Z)/15:0) + Glycerol 3-phosphate => PGP(16:0/16:0) + Hydrogen Ion + Cytidine monophosphate; enzyme: CDP-diacylglycerol--glycerol-3-phosphate 3-phosphatidyltransferase (PGS1)
3. PGP(16:0/16:0) + water => phosphate + PG(16:0/16:0); enzyme: Phosphatidylglycerophosphatase GEP4, mitochondrial (GEP4)
4. PG(16:0/16:0) + CDP-DG(16:0/23:1(11Z)) => Cytidine monophosphate + Hydrogen Ion + CL(14:1(11Z)/15:0/16:0/23:1(11Z)); enzyme: Cardiolipin synthase (CRD1)
5. CL(14:1(11Z)/15:0/16:0/23:1(11Z)) => 1-MLCL(0:0/16:0/16:0/16:0); enzyme: Cld1p (N1P9W4)
6. 2-MLCL(16:0/16:0/16:0/0:0) => CL(14:1(11Z)/15:0/16:0/23:1(11Z)); enzyme: Taz1p (N1NWI7)